One subsystem of AGORA2 Escherichia coli KTE185, a genome-scale metabolic model of Escherichia coli KTE185, version 2.01: 20 reactions and 28 genes.

reaction | equation | compartment | EC | gene rule | PMID
3-deoxy-D-arabino-heptulosonate 7-phosphate synthetase | D-Erythrose 4-phosphate + H2O + Phosphoenolpyruvate -> 2-Dehydro-3-deoxy-D-arabino-heptonate 7-phosphate + phosphate | cytosol | 4.1.2.15 | unknown gene and (A13G_RS18830 or A13G_RS13755 or A13G_RS17110 or A13G_RS08980) and unknown gene | -
3-dehydroquinate synthase | 2-Dehydro-3-deoxy-D-arabino-heptonate 7-phosphate -> 3-Dehydroquinate + phosphate | cytosol | 4.2.3.4 | WP_000439844.1 or A13G_RS04545 | -
3-dehydroquinate dehydratase, irreversible | 3-Dehydroquinate -> 3-Dehydroshikimate + H2O | cytosol | 4.2.1.10 | A13G_RS13815 | -
shikimate dehydrogenase | 3-Dehydroshikimate + H+ + NADPH <-> NADP+ + Shikimate | cytosol | 1.1.1.25 | A13G_RS05060 or A13G_RS13820 or WP_001683342.1 or WP_000383457.1 | -
shikimate:NAD+ 3-oxidoreductase | NAD+ + Shikimate <-> 3-Dehydroshikimate + H+ + NADH | cytosol | - | WP_000383457.1 | -
shikimate kinase | ATP + Shikimate -> ADP + H+ + Shikimate 5-phosphate | cytosol | 2.7.1.71 | 1181731.3.4106_1.peg | -
3-phosphoshikimate 1-carboxyvinyltransferase | Phosphoenolpyruvate + Shikimate 5-phosphate <-> 5-O-(1-Carboxyvinyl)-3-phosphoshikimate + phosphate | cytosol | 2.5.1.19 | 1181731.3.1262_6.peg | -
chorismate synthase | 5-O-(1-Carboxyvinyl)-3-phosphoshikimate -> chorismate + phosphate | cytosol | 4.2.3.5 | 1181731.3.2812.peg | -
chorismate mutase | chorismate -> Prephenate | cytosol | 5.4.99.5 | 1181731.3.3154_10_13.peg or 1181731.3.3155_10_23.peg or 1181731.3.822_10.peg | -
L-arogenate aminotransferase | L-Arogenate + 2-Oxoglutarate <-> L-glutamate + Prephenate | cytosol | - | WP_001297164.1 or A13G_RS06025 | -
Phenylalanine Transaminase | 2-Oxoglutarate + L-phenylalanine <-> L-glutamate + keto-phenylpyruvate | cytosol | 2.6.1.1, 2.6.1.42, 2.6.1.5, 2.6.1.57, 2.6.1.58, 2.6.1.9 | 1181731.3.1283_21.peg or 1181731.3.1381_21.peg or 1181731.3.2501_20.peg or 1181731.3.297_21.peg or 1181731.3.3215_21.peg or 1181731.3.4620_16.peg | -
Phenylpyruvate:Oxygen Oxidoreductase (Hydroxylating, Decarboxylating) | O2 + keto-phenylpyruvate -> 2-Hydroxyphenylacetate + CO2 | cytosol | 1.13.11.27 | A13G_RS23040 or A13G_RS23040 | -
L-arogenate:2-oxoglutarate aminotransferase | L-Arogenate + Oxaloacetate <-> L-aspartate + Prephenate | cytosol | 2.6.1.57 | 1181731.3.1283_21.peg or 1181731.3.1381_21.peg or 1181731.3.2501_20.peg or 1181731.3.297_21.peg or 1181731.3.3215_21.peg or 1181731.3.4620_16.peg | -
prephenate dehydratase | H+ + Prephenate -> CO2 + H2O + keto-phenylpyruvate | cytosol | 4.2.1.51 | 1181731.3.3154_10_13.peg | -
L-quinate:NADP+ 3-oxidoreductase | NADP+ + Quinate <-> 3-Dehydroquinate + H+ + NADPH | cytosol | - | WP_000383457.1 | -
Quinate:NAD+ 5-oxidoreductase | NAD+ + Quinate <-> 3-Dehydroquinate + H+ + NADH | cytosol | - | WP_000383457.1 | -
Phenylacetate Coenzyme A Ligase | ATP + CoA + phenylacetate -> AMP + phenylacetyl-CoA(4-) + Diphosphate | cytosol | 6.2.1.30 | - | -
predicted multicomponent oxygenase/reductase subunit for phenylacetic acid degradation | H2O + O2 + phenylacetyl-CoA(4-) -> cis-dihydrodiol derivative of phenylacetyl-CoA | cytosol | 1.14.13.149 | - | -
Beta-ketoadipyl-CoA thiolase | CoA + cis-dihydrodiol derivative of phenylacetyl-CoA + H2O -> Acetyl-CoA + 3-hydroxyadipyl-CoA | cytosol | 2.3.1.16 | - | -
L-Phenylalanine Carboxy-Lyase | H+ + L-phenylalanine -> CO2 + 2-phenylethanamine | cytosol | 4.1.1.28, 4.1.1.53 | A13G_RS01725 or WP_001005586.1 | -

Subsystem: Phenylalanine metabolism